A KEGG organism pathway
Organism: Candidatus Formimonas warabiya (Prokaryotes > Bacteria > Clostridia > Formimonas) (part 3 of 7)
Projected from a reference pathway through KEGG orthologs, so not all of it need apply to this organism.

Reaction sequence 39 (genes listed for only part of it)
10. Isocitrate <=> cis-Aconitate. Reaction R01900 (DCMF_01715, DCMF_16735), as in step 2 of reaction sequence 37.
11. cis-Aconitate <=> Citrate. Reaction R01325 (DCMF_01715, DCMF_16735), as in step 2 of reaction sequence 37.
12. Citrate <=> (3S)-Citryl-CoA. Reaction R01322. No gene is listed for this step.
13. (3S)-Citryl-CoA <=> Oxaloacetate + Acetyl-CoA. Reaction R00354. No gene is listed for this step.

Reaction sequence 40 (genes listed for only part of it)
1. 5-Phospho-alpha-D-ribose 1-diphosphate + L-Glutamine <=> 5-Phosphoribosylamine. 5-Phosphoribosylamine + Diphosphate + L-Glutamate <=> L-Glutamine + 5-Phospho-alpha-D-ribose 1-diphosphate + H2O (R01072, EC 2.4.2.14). Catalysed by amidophosphoribosyltransferase: DCMF_00035.
2. 5-Phosphoribosylamine <=> 5'-Phosphoribosylglycinamide. ATP + 5-Phosphoribosylamine + Glycine <=> ADP + Orthophosphate + 5'-Phosphoribosylglycinamide (R04144, EC 6.3.4.13). Catalysed by phosphoribosylamine---glycine ligase: DCMF_00055.
3. 5'-Phosphoribosylglycinamide <=> 5'-Phosphoribosyl-N-formylglycinamide. 10-Formyltetrahydrofolate + 5'-Phosphoribosylglycinamide <=> Tetrahydrofolate + 5'-Phosphoribosyl-N-formylglycinamide (R04325, EC 2.1.2.2). Catalysed by phosphoribosylglycinamide formyltransferase 1: DCMF_00045.
4. 5'-Phosphoribosyl-N-formylglycinamide <=> 2-(Formamido)-N1-(5'-phosphoribosyl)acetamidine. ATP + 5'-Phosphoribosyl-N-formylglycinamide + L-Glutamine + H2O <=> ADP + Orthophosphate + 2-(Formamido)-N1-(5'-phosphoribosyl)acetamidine + L-Glutamate (R04463, EC 6.3.5.3). Catalysed by phosphoribosylformylglycinamidine synthase: DCMF_00160.
5. 2-(Formamido)-N1-(5'-phosphoribosyl)acetamidine <=> Aminoimidazole ribotide. ATP + 2-(Formamido)-N1-(5'-phosphoribosyl)acetamidine <=> ADP + Orthophosphate + Aminoimidazole ribotide (R04208, EC 6.3.3.1). Catalysed by phosphoribosylformylglycinamidine cyclo-ligase: DCMF_00040.
6. Aminoimidazole ribotide <=> 5-Carboxyamino-1-(5-phospho-D-ribosyl)imidazole. Reaction R07404. No gene is listed for this step.
7. 5-Carboxyamino-1-(5-phospho-D-ribosyl)imidazole <=> 1-(5-Phospho-D-ribosyl)-5-amino-4-imidazolecarboxylate (R07405, EC 5.4.99.18). Catalysed by 5-(carboxyamino)imidazole ribonucleotide mutase: DCMF_00020.
8. 1-(5-Phospho-D-ribosyl)-5-amino-4-imidazolecarboxylate <=> 1-(5'-Phosphoribosyl)-5-amino-4-(N-succinocarboxamide)-imidazole. ATP + 1-(5-Phospho-D-ribosyl)-5-amino-4-imidazolecarboxylate + L-Aspartate <=> ADP + Orthophosphate + 1-(5'-Phosphoribosyl)-5-amino-4-(N-succinocarboxamide)-imidazole (R04591, EC 6.3.2.6). Catalysed by phosphoribosylaminoimidazole-succinocarboxamide synthase: DCMF_00030.
9. 1-(5'-Phosphoribosyl)-5-amino-4-(N-succinocarboxamide)-imidazole <=> 1-(5'-Phosphoribosyl)-5-amino-4-imidazolecarboxamide. 1-(5'-Phosphoribosyl)-5-amino-4-(N-succinocarboxamide)-imidazole <=> Fumarate + 1-(5'-Phosphoribosyl)-5-amino-4-imidazolecarboxamide (R04559, EC 4.3.2.2). Catalysed by adenylosuccinate lyase: DCMF_00025, DCMF_10275.
10. 1-(5'-Phosphoribosyl)-5-amino-4-imidazolecarboxamide <=> 1-(5'-Phosphoribosyl)-5-formamido-4-imidazolecarboxamide. 10-Formyltetrahydrofolate + 1-(5'-Phosphoribosyl)-5-amino-4-imidazolecarboxamide <=> Tetrahydrofolate + 1-(5'-Phosphoribosyl)-5-formamido-4-imidazolecarboxamide (R04560, EC 2.1.2.3). Catalysed by phosphoribosylaminoimidazolecarboxamide formyltransferase / IMP cyclohydrolase: DCMF_00050.
11. 1-(5'-Phosphoribosyl)-5-formamido-4-imidazolecarboxamide <=> IMP. IMP + H2O <=> 1-(5'-Phosphoribosyl)-5-formamido-4-imidazolecarboxamide (R01127, EC 3.5.4.10). Catalysed by phosphoribosylaminoimidazolecarboxamide formyltransferase / IMP cyclohydrolase: DCMF_00050.

Reaction sequence 41 (genes listed for only part of it)
1. L-Glutamate <=> L-Glutamyl-tRNA(Glu). tRNA(Glu) + L-Glutamate + ATP <=> L-Glutamyl-tRNA(Glu) + Diphosphate + AMP (R05578, EC 6.1.1.17, 6.1.1.24). Catalysed by glutamyl-tRNA synthetase: DCMF_16465; nondiscriminating glutamyl-tRNA synthetase: DCMF_22150.
2. L-Glutamyl-tRNA(Glu) <=> (S)-4-Amino-5-oxopentanoate. L-Glutamyl-tRNA(Glu) + NADPH + H+ <=> (S)-4-Amino-5-oxopentanoate + tRNA(Glu) + NADP+ (R04109, EC 1.2.1.70). Catalysed by glutamyl-tRNA reductase: DCMF_06470, DCMF_28115.
3. (S)-4-Amino-5-oxopentanoate <=> 5-Aminolevulinate. 5-Aminolevulinate <=> (S)-4-Amino-5-oxopentanoate (R02272, EC 5.4.3.8). Catalysed by glutamate-1-semialdehyde 2,1-aminomutase: DCMF_06450, DCMF_21110.
4. 5-Aminolevulinate <=> Porphobilinogen. 2 5-Aminolevulinate <=> Porphobilinogen + 2 H2O (R00036, EC 4.2.1.24). Catalysed by porphobilinogen synthase: DCMF_06460.
5. Porphobilinogen <=> Hydroxymethylbilane. 4 Porphobilinogen + H2O <=> Hydroxymethylbilane + 4 Ammonia (R00084, EC 2.5.1.61). Catalysed by hydroxymethylbilane synthase: DCMF_06465.
6. Hydroxymethylbilane <=> Uroporphyrinogen III. Hydroxymethylbilane <=> Uroporphyrinogen III + H2O (R03165, EC 4.2.1.75). Catalysed by uroporphyrinogen III methyltransferase / synthase: DCMF_28125.
7. Uroporphyrinogen III <=> Coproporphyrinogen III. Uroporphyrinogen III <=> Coproporphyrinogen III + 4 CO2 (R03197, EC 4.1.1.37). Catalysed by uroporphyrinogen decarboxylase: DCMF_06010, DCMF_13840, DCMF_14815, DCMF_24065, DCMF_26290, DCMF_26305.
8. Coproporphyrinogen III <=> Protoporphyrinogen IX. Reaction R03220 or R06895. No gene is listed for this step.
9. Protoporphyrinogen IX <=> Protoporphyrin. Protoporphyrinogen IX + 3 Oxygen <=> Protoporphyrin + 3 Hydrogen peroxide (R03222, EC 1.3.3.4). Catalysed by protoporphyrinogen/coproporphyrinogen III oxidase: DCMF_13830. Alternatively: Protoporphyrinogen IX + 3 Quinone <=> Protoporphyrin + 3 Hydroquinone (R09489, EC 1.3.5.3). Catalysed by menaquinone-dependent protoporphyrinogen oxidase: DCMF_19005.
10. Protoporphyrin <=> Heme. Protoporphyrin + Fe2+ <=> Heme + 2 H+ (R00310, EC 4.98.1.1). Catalysed by protoporphyrin/coproporphyrin ferrochelatase: DCMF_13835.

Reaction sequence 42 (genes listed for only part of it)
1. GTP <=> Formamidopyrimidine nucleoside triphosphate. GTP + H2O <=> Formamidopyrimidine nucleoside triphosphate (R00428, EC 3.5.4.16). Catalysed by GTP cyclohydrolase IA: DCMF_03955, DCMF_05680.
2. Formamidopyrimidine nucleoside triphosphate <=> 2,5-Diaminopyrimidine nucleoside triphosphate. Formamidopyrimidine nucleoside triphosphate + H2O <=> 2,5-Diaminopyrimidine nucleoside triphosphate + Formate (R05046, EC 3.5.4.16). Catalysed by GTP cyclohydrolase IA: DCMF_03955, DCMF_05680.
3. 2,5-Diaminopyrimidine nucleoside triphosphate <=> 2,5-Diamino-6-(5'-triphosphoryl-3',4'-trihydroxy-2'-oxopentyl)-amino-4-oxopyrimidine (R05048, EC 3.5.4.16). Catalysed by GTP cyclohydrolase IA: DCMF_03955, DCMF_05680.
4. 2,5-Diamino-6-(5'-triphosphoryl-3',4'-trihydroxy-2'-oxopentyl)-amino-4-oxopyrimidine <=> 7,8-Dihydroneopterin 3'-triphosphate. 7,8-Dihydroneopterin 3'-triphosphate + H2O <=> 2,5-Diamino-6-(5'-triphosphoryl-3',4'-trihydroxy-2'-oxopentyl)-amino-4-oxopyrimidine (R04639, EC 3.5.4.16). Catalysed by GTP cyclohydrolase IA: DCMF_03955, DCMF_05680.
5. 7,8-Dihydroneopterin 3'-triphosphate <=> Dihydroneopterin phosphate. Reaction R04638. No gene is listed for this step.
6. Dihydroneopterin phosphate <=> 7,8-Dihydroneopterin. Reaction R04621. No gene is listed for this step.
7. 7,8-Dihydroneopterin <=> 6-(Hydroxymethyl)-7,8-dihydropterin. 7,8-Dihydroneopterin <=> Glycolaldehyde + 6-(Hydroxymethyl)-7,8-dihydropterin (R03504, EC 4.1.2.25). Catalysed by 7,8-dihydroneopterin aldolase/epimerase/oxygenase: DCMF_21865.
8. 6-(Hydroxymethyl)-7,8-dihydropterin <=> 6-Hydroxymethyl-7,8-dihydropterin diphosphate. ATP + 6-(Hydroxymethyl)-7,8-dihydropterin <=> AMP + 6-Hydroxymethyl-7,8-dihydropterin diphosphate (R03503, EC 2.7.6.3). Catalysed by 2-amino-4-hydroxy-6-hydroxymethyldihydropteridine diphosphokinase: DCMF_21870.
9. From the product of step 7: 6-(Hydroxymethyl)-7,8-dihydropterin <=> Dihydropteroate. 6-(Hydroxymethyl)-7,8-dihydropterin + 4-Aminobenzoate <=> Dihydropteroate + H2O (R03066, EC 2.5.1.15). Catalysed by dihydropteroate synthase: DCMF_21860.
10. From the product of step 8: 6-Hydroxymethyl-7,8-dihydropterin diphosphate <=> Dihydropteroate. 6-Hydroxymethyl-7,8-dihydropterin diphosphate + 4-Aminobenzoate <=> Diphosphate + Dihydropteroate (R03067, EC 2.5.1.15). Catalysed by dihydropteroate synthase: DCMF_21860.
11. Dihydropteroate <=> Dihydrofolate. ATP + Dihydropteroate + L-Glutamate <=> ADP + Orthophosphate + Dihydrofolate (R02237, EC 6.3.2.12, 6.3.2.17). Catalysed by dihydrofolate synthase / folylpolyglutamate synthase: DCMF_12580.
12. Dihydrofolate <=> Tetrahydrofolate. Reaction R00936 or R00939. No gene is listed for this step.

Reaction sequence 43 (genes listed for only part of it)
1. 5-Phospho-alpha-D-ribose 1-diphosphate <=> 1-(5-Phospho-D-ribosyl)-ATP. 1-(5-Phospho-D-ribosyl)-ATP + Diphosphate <=> ATP + 5-Phospho-alpha-D-ribose 1-diphosphate (R01071, EC 2.4.2.17). Catalysed by ATP phosphoribosyltransferase: DCMF_00090.
2. 1-(5-Phospho-D-ribosyl)-ATP <=> Phosphoribosyl-AMP. 1-(5-Phospho-D-ribosyl)-ATP + H2O <=> Phosphoribosyl-AMP + Diphosphate (R04035, EC 3.6.1.31). Catalysed by phosphoribosyl-ATP pyrophosphohydrolase: DCMF_00115.
3. Phosphoribosyl-AMP <=> 5-(5-Phospho-D-ribosylaminoformimino)-1-(5-phosphoribosyl)-imidazole-4-carboxamide. Reaction R04037. No gene is listed for this step.
4. 5-(5-Phospho-D-ribosylaminoformimino)-1-(5-phosphoribosyl)-imidazole-4-carboxamide <=> N-(5'-Phospho-D-1'-ribulosylformimino)-5-amino-1-(5''-phospho-D-ribosyl)-4-imidazolecarboxamide (R04640, EC 5.3.1.16). Catalysed by phosphoribosylformimino-5-aminoimidazole carboxamide ribotide isomerase: DCMF_00105, DCMF_03950.
5. N-(5'-Phospho-D-1'-ribulosylformimino)-5-amino-1-(5''-phospho-D-ribosyl)-4-imidazolecarboxamide <=> D-erythro-1-(Imidazol-4-yl)glycerol 3-phosphate. N-(5'-Phospho-D-1'-ribulosylformimino)-5-amino-1-(5''-phospho-D-ribosyl)-4-imidazolecarboxamide + L-Glutamine <=> D-erythro-1-(Imidazol-4-yl)glycerol 3-phosphate + 1-(5'-Phosphoribosyl)-5-amino-4-imidazolecarboxamide + L-Glutamate (R04558, EC 4.3.2.10). Catalysed by imidazole glycerol-phosphate synthase subunit HisH: DCMF_00100.
6. D-erythro-1-(Imidazol-4-yl)glycerol 3-phosphate <=> 3-(Imidazol-4-yl)-2-oxopropyl phosphate. D-erythro-1-(Imidazol-4-yl)glycerol 3-phosphate <=> 3-(Imidazol-4-yl)-2-oxopropyl phosphate + H2O (R03457, EC 4.2.1.19). Catalysed by imidazoleglycerol-phosphate dehydratase: hisB (DCMF_00095), DCMF_09375, DCMF_09385, DCMF_26020.
7. 3-(Imidazol-4-yl)-2-oxopropyl phosphate <=> L-Histidinol phosphate. L-Histidinol phosphate + 2-Oxoglutarate <=> 3-(Imidazol-4-yl)-2-oxopropyl phosphate + L-Glutamate (R03243, EC 2.6.1.9). Catalysed by histidinol-phosphate aminotransferase: DCMF_00295, DCMF_24495, DCMF_26330, DCMF_26440, DCMF_26640.
8. L-Histidinol phosphate <=> L-Histidinol. L-Histidinol phosphate + H2O <=> L-Histidinol + Orthophosphate (R03013, EC 3.1.3.15). Catalysed by histidinol-phosphatase (PHP family): DCMF_02790, DCMF_05290, DCMF_10025, DCMF_10770.
9. L-Histidinol <=> L-Histidinal. L-Histidinol + NAD+ <=> L-Histidinal + NADH + H+ (R03012, EC 1.1.1.23). Catalysed by histidinol dehydrogenase: DCMF_09380.
10. L-Histidinal <=> L-Histidine. L-Histidinal + H2O + NAD+ <=> L-Histidine + NADH + H+ (R01163, EC 1.1.1.23). Catalysed by histidinol dehydrogenase: DCMF_09380.

Reaction sequence 44 (genes listed for only part of it)
1. L-Aspartate <=> 4-Phospho-L-aspartate. Reaction R00480 (DCMF_04375, DCMF_04930), as in step 1 of reaction sequence 5.
2. 4-Phospho-L-aspartate <=> L-Aspartate 4-semialdehyde. Reaction R02291 (DCMF_03015), as in step 2 of reaction sequence 5.
3. L-Aspartate 4-semialdehyde <=> (2S,4S)-4-Hydroxy-2,3,4,5-tetrahydrodipicolinate. Reaction R10147 (DCMF_00415, DCMF_04935, DCMF_14205, DCMF_16620, DCMF_25210), as in step 3 of reaction sequence 6.
4. (2S,4S)-4-Hydroxy-2,3,4,5-tetrahydrodipicolinate <=> 2,3,4,5-Tetrahydrodipicolinate. Reaction R04198 (DCMF_04910), as in step 4 of reaction sequence 6. Alternatively: Reaction R04199 (DCMF_04910), as in step 4 of reaction sequence 6.
5. 2,3,4,5-Tetrahydrodipicolinate <=> N-Succinyl-2-L-amino-6-oxoheptanedioate. Reaction R04365. No gene is listed for this step.
6. N-Succinyl-2-L-amino-6-oxoheptanedioate <=> N-Succinyl-LL-2,6-diaminoheptanedioate. N-Succinyl-LL-2,6-diaminoheptanedioate + 2-Oxoglutarate <=> N-Succinyl-2-L-amino-6-oxoheptanedioate + L-Glutamate (R04475, EC 2.6.1.17). Catalysed by acetylornithine/N-succinyldiaminopimelate aminotransferase: DCMF_22995.
7. N-Succinyl-LL-2,6-diaminoheptanedioate <=> LL-2,6-Diaminoheptanedioate. N-Succinyl-LL-2,6-diaminoheptanedioate + H2O <=> Succinate + LL-2,6-Diaminoheptanedioate (R02734, EC 3.5.1.18). Catalysed by succinyl-diaminopimelate desuccinylase: DCMF_07480, DCMF_11665, DCMF_18980.
8. LL-2,6-Diaminoheptanedioate <=> meso-2,6-Diaminoheptanedioate. Reaction R02735 (DCMF_21395), as in step 6 of reaction sequence 6.
9. meso-2,6-Diaminoheptanedioate <=> L-Lysine. Reaction R00451 (DCMF_15780), as in step 7 of reaction sequence 6.

Reaction sequence 45 (genes listed for only part of it)
1. GTP <=> 2,5-Diamino-6-(5-phospho-D-ribosylamino)pyrimidin-4(3H)-one. GTP + 4 H2O <=> Formate + 2,5-Diamino-6-(5-phospho-D-ribosylamino)pyrimidin-4(3H)-one + 2 Orthophosphate (R00425, EC 3.5.4.25). Catalysed by 3,4-dihydroxy 2-butanone 4-phosphate synthase / GTP cyclohydrolase II: DCMF_07770.
2. 2,5-Diamino-6-(5-phospho-D-ribosylamino)pyrimidin-4(3H)-one <=> 5-Amino-6-(5'-phosphoribosylamino)uracil. 2,5-Diamino-6-(5-phospho-D-ribosylamino)pyrimidin-4(3H)-one + H2O <=> 5-Amino-6-(5'-phosphoribosylamino)uracil + Ammonia (R03459, EC 3.5.4.26). Catalysed by diaminohydroxyphosphoribosylaminopyrimidine deaminase / 5-amino-6-(5-phosphoribosylamino)uracil reductase: DCMF_07780.
3. 5-Amino-6-(5'-phosphoribosylamino)uracil <=> 5-Amino-6-(5'-phospho-D-ribitylamino)uracil. 5-Amino-6-(5'-phospho-D-ribitylamino)uracil + NADP+ <=> 5-Amino-6-(5'-phosphoribosylamino)uracil + NADPH + H+ (R03458, EC 1.1.1.193). Catalysed by diaminohydroxyphosphoribosylaminopyrimidine deaminase / 5-amino-6-(5-phosphoribosylamino)uracil reductase: DCMF_07780.
4. 5-Amino-6-(5'-phospho-D-ribitylamino)uracil <=> 5-Amino-6-(1-D-ribitylamino)uracil. Reaction R07280. No gene is listed for this step.
5. New starting compound: D-Ribulose 5-phosphate <=> L-3,4-Dihydroxybutan-2-one 4-phosphate. D-Ribulose 5-phosphate <=> L-3,4-Dihydroxybutan-2-one 4-phosphate + Formate (R07281, EC 4.1.99.12). Catalysed by 3,4-dihydroxy 2-butanone 4-phosphate synthase / GTP cyclohydrolase II: DCMF_07770.
6. 5-Amino-6-(1-D-ribitylamino)uracil + L-3,4-Dihydroxybutan-2-one 4-phosphate <=> 6,7-Dimethyl-8-(D-ribityl)lumazine. 5-Amino-6-(1-D-ribitylamino)uracil + L-3,4-Dihydroxybutan-2-one 4-phosphate <=> 6,7-Dimethyl-8-(D-ribityl)lumazine + 2 H2O + Orthophosphate (R04457, EC 2.5.1.78). Catalysed by 6,7-dimethyl-8-ribityllumazine synthase: DCMF_07765.
7. 6,7-Dimethyl-8-(D-ribityl)lumazine <=> Riboflavin. 2 6,7-Dimethyl-8-(D-ribityl)lumazine <=> Riboflavin + 5-Amino-6-(1-D-ribitylamino)uracil (R00066, EC 2.5.1.9). Catalysed by riboflavin synthase: DCMF_07775.
8. Riboflavin <=> FMN. ATP + Riboflavin <=> ADP + FMN (R00549, EC 2.7.1.26). Catalysed by riboflavin kinase / FMN adenylyltransferase: DCMF_04865, DCMF_24515.
9. FMN <=> FAD. ATP + FMN <=> Diphosphate + FAD (R00161, EC 2.7.7.2). Catalysed by riboflavin kinase / FMN adenylyltransferase: DCMF_04865, DCMF_24515.

Reaction sequence 46 (genes listed for only part of it)
1. L-Glutamyl-tRNA(Glu) <=> (S)-4-Amino-5-oxopentanoate. Reaction R04109 (DCMF_06470, DCMF_28115), as in step 2 of reaction sequence 41.
2. (S)-4-Amino-5-oxopentanoate <=> 5-Aminolevulinate. Reaction R02272 (DCMF_06450, DCMF_21110), as in step 3 of reaction sequence 41.
3. 5-Aminolevulinate <=> Porphobilinogen. Reaction R00036 (DCMF_06460), as in step 4 of reaction sequence 41.
4. Porphobilinogen <=> Hydroxymethylbilane. Reaction R00084 (DCMF_06465), as in step 5 of reaction sequence 41.
5. Hydroxymethylbilane <=> Uroporphyrinogen III. Reaction R03165 (DCMF_28125), as in step 6 of reaction sequence 41.
6. Uroporphyrinogen III <=> Coproporphyrinogen III. Reaction R03197 (DCMF_06010, DCMF_13840, DCMF_14815, DCMF_24065, DCMF_26290, DCMF_26305), as in step 7 of reaction sequence 41.
7. Coproporphyrinogen III <=> Coproporphyrin III. Coproporphyrinogen III + 3 Oxygen <=> Coproporphyrin III + 3 Hydrogen peroxide (R04178, EC 1.3.3.15). Catalysed by protoporphyrinogen/coproporphyrinogen III oxidase: DCMF_13830.
8. Coproporphyrin III <=> Fe-coproporphyrin III. Fe-coproporphyrin III + 2 H+ <=> Coproporphyrin III + Fe2+ (R11329, EC 4.99.1.9). Catalysed by protoporphyrin/coproporphyrin ferrochelatase: DCMF_13835.
9. Fe-coproporphyrin III <=> Heme. Reaction R11522. No gene is listed for this step.

Reaction sequence 47 (genes listed for only part of it)
1. D-Glyceraldehyde 3-phosphate + Pyruvate <=> 1-Deoxy-D-xylulose 5-phosphate. Pyruvate + D-Glyceraldehyde 3-phosphate <=> 1-Deoxy-D-xylulose 5-phosphate + CO2 (R05636, EC 2.2.1.7). Catalysed by 1-deoxy-D-xylulose-5-phosphate synthase: DCMF_03985.
2. 1-Deoxy-D-xylulose 5-phosphate <=> 2-C-Methyl-D-erythritol 4-phosphate. 2-C-Methyl-D-erythritol 4-phosphate + NADP+ <=> 1-Deoxy-D-xylulose 5-phosphate + NADPH + H+ (R05688, EC 1.1.1.267). Catalysed by 1-deoxy-D-xylulose-5-phosphate reductoisomerase: DCMF_06840.
3. 2-C-Methyl-D-erythritol 4-phosphate <=> 4-(Cytidine 5'-diphospho)-2-C-methyl-D-erythritol. 2-C-Methyl-D-erythritol 4-phosphate + CTP <=> 4-(Cytidine 5'-diphospho)-2-C-methyl-D-erythritol + Diphosphate (R05633, EC 2.7.7.60). Catalysed by 2-C-methyl-D-erythritol 4-phosphate cytidylyltransferase: DCMF_22060.
4. 4-(Cytidine 5'-diphospho)-2-C-methyl-D-erythritol <=> 2-Phospho-4-(cytidine 5'-diphospho)-2-C-methyl-D-erythritol. 4-(Cytidine 5'-diphospho)-2-C-methyl-D-erythritol + ATP <=> 2-Phospho-4-(cytidine 5'-diphospho)-2-C-methyl-D-erythritol + ADP (R05634, EC 2.7.1.148). Catalysed by 4-diphosphocytidyl-2-C-methyl-D-erythritol kinase: DCMF_21405.
5. 2-Phospho-4-(cytidine 5'-diphospho)-2-C-methyl-D-erythritol <=> 2-C-Methyl-D-erythritol 2,4-cyclodiphosphate. 2-Phospho-4-(cytidine 5'-diphospho)-2-C-methyl-D-erythritol <=> 2-C-Methyl-D-erythritol 2,4-cyclodiphosphate + CMP (R05637, EC 4.6.1.12). Catalysed by 2-C-methyl-D-erythritol 2,4-cyclodiphosphate synthase: DCMF_22065.
6. 2-C-Methyl-D-erythritol 2,4-cyclodiphosphate <=> 1-Hydroxy-2-methyl-2-butenyl 4-diphosphate. 2-C-Methyl-D-erythritol 2,4-cyclodiphosphate + 2 Reduced ferredoxin <=> 1-Hydroxy-2-methyl-2-butenyl 4-diphosphate + H2O + 2 Oxidized ferredoxin (R08689, EC 1.17.7.1). Catalysed by (E)-4-hydroxy-3-methylbut-2-enyl-diphosphate synthase: DCMF_06830. Alternatively: 1-Hydroxy-2-methyl-2-butenyl 4-diphosphate + H2O + Oxidized flavodoxin <=> 2-C-Methyl-D-erythritol 2,4-cyclodiphosphate + Reduced flavodoxin (R10859, EC 1.17.7.3). Catalysed by (E)-4-hydroxy-3-methylbut-2-enyl-diphosphate synthase: DCMF_06830.
7. 1-Hydroxy-2-methyl-2-butenyl 4-diphosphate <=> Isopentenyl diphosphate. Reaction R05884. No gene is listed for this step.
8. Isopentenyl diphosphate <=> Dimethylallyl diphosphate. Reaction R01123. No gene is listed for this step.

Reaction sequence 48 (genes listed for only part of it)
1. Uroporphyrinogen III <=> Precorrin 2. Reaction R03194 (DCMF_28125), as in step 1 of reaction sequence 38.
2. Precorrin 2 <=> Precorrin 3A. S-Adenosyl-L-methionine + Precorrin 2 <=> S-Adenosyl-L-homocysteine + Precorrin 3A + H+ (R03948, EC 2.1.1.130). Catalysed by precorrin-2/cobalt-factor-2 C20-methyltransferase: DCMF_28265.
3. Precorrin 3A <=> Precorrin 3B. Reaction R05217. No gene is listed for this step.
4. Precorrin 3B <=> Precorrin 4. S-Adenosyl-L-methionine + Precorrin 3B <=> S-Adenosyl-L-homocysteine + Precorrin 4 (R05180, EC 2.1.1.131). Catalysed by precorrin-3B C17-methyltransferase / cobalt-factor III methyltransferase: DCMF_28280.
5. Precorrin 4 <=> Precorrin 5. S-Adenosyl-L-methionine + Precorrin 4 <=> S-Adenosyl-L-homocysteine + Precorrin 5 (R05181, EC 2.1.1.133). Catalysed by precorrin-4/cobalt-precorrin-4 C11-methyltransferase: DCMF_28270.
6. Precorrin 5 <=> Precorrin 6X. Reaction R05219. No gene is listed for this step.
7. Precorrin 6X <=> Precorrin 6Y. Precorrin 6Y + NADP+ <=> Precorrin 6X + NADPH + H+ (R05150, EC 1.3.1.54). Catalysed by precorrin-6A/cobalt-precorrin-6A reductase: DCMF_28285.
8. Precorrin 6Y <=> Precorrin 8X. Reaction R05149. No gene is listed for this step.
9. Precorrin 8X <=> Hydrogenobyrinate (R05177, EC 5.4.99.61). Catalysed by precorrin-8X/cobalt-precorrin-8 methylmutase: DCMF_28245.
10. Hydrogenobyrinate <=> Hydrogenobyrinate a,c diamide. Hydrogenobyrinate + 2 L-Glutamine + 2 ATP + 2 H2O <=> Hydrogenobyrinate a,c diamide + 2 Orthophosphate + 2 L-Glutamate + 2 ADP (R05224, EC 6.3.5.9). Catalysed by cobyrinic acid a,c-diamide synthase: DCMF_23770, DCMF_28240.
11. Hydrogenobyrinate a,c diamide <=> Cob(II)yrinate a,c diamide. Reaction R05227. No gene is listed for this step.

Reaction sequence 49 (genes listed for only part of it)
1. GTP <=> Formamidopyrimidine nucleoside triphosphate. Reaction R00428 (DCMF_03955, DCMF_05680), as in step 1 of reaction sequence 42.
2. Formamidopyrimidine nucleoside triphosphate <=> 2,5-Diaminopyrimidine nucleoside triphosphate. Reaction R05046 (DCMF_03955, DCMF_05680), as in step 2 of reaction sequence 42.
3. 2,5-Diaminopyrimidine nucleoside triphosphate <=> 2,5-Diamino-6-(5'-triphosphoryl-3',4'-trihydroxy-2'-oxopentyl)-amino-4-oxopyrimidine. Reaction R05048 (DCMF_03955, DCMF_05680), as in step 3 of reaction sequence 42.
4. 2,5-Diamino-6-(5'-triphosphoryl-3',4'-trihydroxy-2'-oxopentyl)-amino-4-oxopyrimidine <=> 7,8-Dihydroneopterin 3'-triphosphate. Reaction R04639 (DCMF_03955, DCMF_05680), as in step 4 of reaction sequence 42.
5. 7,8-Dihydroneopterin 3'-triphosphate <=> 6-Carboxy-5,6,7,8-tetrahydropterin. 7,8-Dihydroneopterin 3'-triphosphate + H2O <=> 6-Carboxy-5,6,7,8-tetrahydropterin + Acetaldehyde + Triphosphate (R09959, EC 4.1.2.50). Catalysed by 6-pyruvoyltetrahydropterin/6-carboxytetrahydropterin synthase: DCMF_05690.
6. 6-Carboxy-5,6,7,8-tetrahydropterin <=> 7-Carboxy-7-carbaguanine. 6-Carboxy-5,6,7,8-tetrahydropterin <=> 7-Carboxy-7-carbaguanine + Ammonia (R10002, EC 4.3.99.3). Catalysed by 7-carboxy-7-deazaguanine synthase: DCMF_05685.
7. 7-Carboxy-7-carbaguanine <=> 7-Cyano-7-carbaguanine. 2 ATP + Ammonia + 7-Carboxy-7-carbaguanine <=> 2 AMP + 2 Diphosphate + 7-Cyano-7-carbaguanine (R09978, EC 6.3.4.20). Catalysed by 7-cyano-7-deazaguanine synthase: DCMF_28940.
8. 7-Cyano-7-carbaguanine <=> 7-Aminomethyl-7-carbaguanine. Reaction R07605. No gene is listed for this step.

Reaction sequence 50 (genes listed for only part of it)
1. Malonyl-[acyl-carrier protein] <=> Malonyl-[acp] methyl ester. Reaction R09543. No gene is listed for this step.
2. Malonyl-[acp] methyl ester <=> 3-Ketoglutaryl-[acp] methyl ester. Malonyl-[acp] methyl ester + Malonyl-[acyl-carrier protein] <=> 3-Ketoglutaryl-[acp] methyl ester + CO2 + Acyl-carrier protein (R10115, EC 2.3.1.179). Catalysed by 3-oxoacyl-[acyl-carrier-protein] synthase II: DCMF_07560.
3. 3-Ketoglutaryl-[acp] methyl ester <=> 3-Hydroxyglutaryl-[acp] methyl ester. 3-Ketoglutaryl-[acp] methyl ester + NADPH + H+ <=> 3-Hydroxyglutaryl-[acp] methyl ester + NADP+ (R10116, EC 1.1.1.100). Catalysed by 3-oxoacyl-[acyl-carrier protein] reductase: DCMF_02380, DCMF_07575, DCMF_25180, DCMF_25215, DCMF_27075.
4. 3-Hydroxyglutaryl-[acp] methyl ester <=> Enoylglutaryl-[acp] methyl ester. 3-Hydroxyglutaryl-[acp] methyl ester <=> Enoylglutaryl-[acp] methyl ester + H2O (R10117, EC 4.2.1.59). Catalysed by 3-hydroxyacyl-[acyl-carrier-protein] dehydratase: DCMF_15205.
5. Enoylglutaryl-[acp] methyl ester <=> Glutaryl-[acp] methyl ester. Reaction R10118. No gene is listed for this step.
6. Glutaryl-[acp] methyl ester <=> 3-Ketopimeloyl-[acp] methyl ester. Glutaryl-[acp] methyl ester + Malonyl-[acyl-carrier protein] <=> 3-Ketopimeloyl-[acp] methyl ester + CO2 + Acyl-carrier protein (R10119, EC 2.3.1.179). Catalysed by 3-oxoacyl-[acyl-carrier-protein] synthase II: DCMF_07560.
7. 3-Ketopimeloyl-[acp] methyl ester <=> 3-Hydroxypimeloyl-[acp] methyl ester. 3-Ketopimeloyl-[acp] methyl ester + NADPH + H+ <=> 3-Hydroxypimeloyl-[acp] methyl ester + NADP+ (R10120, EC 1.1.1.100). Catalysed by 3-oxoacyl-[acyl-carrier protein] reductase: DCMF_02380, DCMF_07575, DCMF_25180, DCMF_25215, DCMF_27075.
8. 3-Hydroxypimeloyl-[acp] methyl ester <=> Enoylpimeloyl-[acp] methyl ester. 3-Hydroxypimeloyl-[acp] methyl ester <=> Enoylpimeloyl-[acp] methyl ester + H2O (R10121, EC 4.2.1.59). Catalysed by 3-hydroxyacyl-[acyl-carrier-protein] dehydratase: DCMF_15205.
9. Enoylpimeloyl-[acp] methyl ester <=> Pimeloyl-[acyl-carrier protein] methyl ester. Reaction R10122. No gene is listed for this step.
10. Pimeloyl-[acyl-carrier protein] methyl ester <=> Pimeloyl-[acyl-carrier protein]. Reaction R09725. No gene is listed for this step.

Reaction sequence 51 (genes listed for only part of it)
1. UDP <=> dUDP. Reaction R02018. No gene is listed for this step.
2. dUDP <=> dUTP. ATP + dUDP <=> ADP + dUTP (R02331, EC 2.7.4.6). Catalysed by nucleoside-diphosphate kinase: DCMF_21640.
3. dUTP <=> dUMP. dUTP + H2O <=> dUMP + Diphosphate (R02100, EC 3.6.1.23). Catalysed by dUTP diphosphatase: DCMF_04900.
4. dUMP <=> dTMP. 5,10-Methylenetetrahydrofolate + dUMP + NADPH + H+ <=> Tetrahydrofolate + dTMP + NADP+ (R06613, EC 2.1.1.148). Catalysed by thymidylate synthase (FAD): DCMF_22170.
5. dTMP <=> dTDP. ATP + dTMP <=> ADP + dTDP (R02094, EC 2.7.4.9). Catalysed by dTMP kinase: DCMF_18420.
6. dTDP <=> dTTP. ATP + dTDP <=> ADP + dTTP (R02093, EC 2.7.4.6). Catalysed by nucleoside-diphosphate kinase: DCMF_21640.

Reaction sequence 52 (genes listed for only part of it)
1. Ammonia <=> L-Glutamine. ATP + L-Glutamate + Ammonia <=> ADP + Orthophosphate + L-Glutamine (R00253, EC 6.3.1.2). Catalysed by glutamine synthetase: DCMF_15860, DCMF_16550, DCMF_16585, DCMF_21375, DCMF_21485.
2. L-Glutamine <=> Carbamoyl phosphate. 2 ATP + L-Glutamine + HCO3- + H2O <=> 2 ADP + Orthophosphate + L-Glutamate + Carbamoyl phosphate (R00575, EC 6.3.5.5). Catalysed by carbamoyl-phosphate synthase large subunit: DCMF_08855, DCMF_13720, DCMF_20660, DCMF_23000; carbamoyl-phosphate synthase small subunit: DCMF_08860.
3. Carbamoyl phosphate <=> L-Citrulline. Reaction R01398 (DCMF_08690, DCMF_17220), as in step 1 of reaction sequence 32.
4. L-Citrulline <=> N-(L-Arginino)succinate. Reaction R01954 (DCMF_23005), as in step 2 of reaction sequence 32.
5. N-(L-Arginino)succinate <=> L-Arginine. Reaction R01086 (DCMF_23190), as in step 3 of reaction sequence 32.
6. L-Arginine <=> CO2 + Ammonia. Reaction R13308. No gene is listed for this step.

Reaction sequence 53 (genes listed for only part of it)
1. Uracil <=> 5,6-Dihydrouracil. 5,6-Dihydrouracil + NAD+ <=> Uracil + NADH + H+ (R00977, EC 1.3.1.1). Catalysed by dihydropyrimidine dehydrogenase (NAD+) subunit PreT: DCMF_07185; dihydropyrimidine dehydrogenase (NAD+) subunit PreA: DCMF_02720, DCMF_07180, DCMF_07460, DCMF_12295, DCMF_17460, DCMF_25560.
2. 5,6-Dihydrouracil <=> 3-Ureidopropionate. 5,6-Dihydrouracil + H2O <=> 3-Ureidopropionate (R02269, EC 3.5.2.2). Catalysed by dihydropyrimidinase: DCMF_07195, DCMF_08685, DCMF_14610.
3. 3-Ureidopropionate <=> beta-Alanine. Reaction R00905. No gene is listed for this step.
4. New starting compound: Thymine <=> (R)-5,6-Dihydrothymine. (R)-5,6-Dihydrothymine + NAD+ <=> Thymine + NADH + H+ (R11026, EC 1.3.1.1). Catalysed by dihydropyrimidine dehydrogenase (NAD+) subunit PreT: DCMF_07185; dihydropyrimidine dehydrogenase (NAD+) subunit PreA: DCMF_02720, DCMF_07180, DCMF_07460, DCMF_12295, DCMF_17460, DCMF_25560.
5. (R)-5,6-Dihydrothymine <=> (R)-3-Ureidoisobutyrate. (R)-5,6-Dihydrothymine + H2O <=> (R)-3-Ureidoisobutyrate (R03055, EC 3.5.2.2). Catalysed by dihydropyrimidinase: DCMF_07195, DCMF_08685, DCMF_14610.
6. (R)-3-Ureidoisobutyrate <=> (R)-3-Amino-2-methylpropanoate. Reaction R04666. No gene is listed for this step.

Reaction sequence 54 (genes listed for only part of it)
1. ADP <=> dADP. Reaction R02017. No gene is listed for this step.
2. dADP <=> dATP. ATP + dADP <=> ADP + dATP (R01137, EC 2.7.4.6). Catalysed by nucleoside-diphosphate kinase: DCMF_21640.
3. New starting compound: GDP <=> dGDP. Reaction R02019. No gene is listed for this step.
4. dGDP <=> dGTP. ATP + dGDP <=> ADP + dGTP (R01857, EC 2.7.4.6). Catalysed by nucleoside-diphosphate kinase: DCMF_21640.
5. New starting compound: CDP <=> dCDP. Reaction R02024. No gene is listed for this step.
6. dCDP <=> dCTP. ATP + dCDP <=> ADP + dCTP (R02326, EC 2.7.4.6). Catalysed by nucleoside-diphosphate kinase: DCMF_21640.
7. New starting compound: UDP <=> dUDP. Reaction R02018. No gene is listed for this step.
8. dUDP <=> dUTP. Reaction R02331 (DCMF_21640), as in step 2 of reaction sequence 51.

Reaction sequence 55 (genes listed for only part of it)
1. Acetyl-CoA <=> Malonyl-CoA. ATP + Acetyl-CoA + HCO3- <=> ADP + Orthophosphate + Malonyl-CoA (R00742, EC 6.4.1.2). Catalysed by acetyl-CoA carboxylase biotin carboxyl carrier protein: DCMF_06355.
2. Malonyl-CoA <=> Malonyl-[acyl-carrier protein]. Malonyl-CoA + Acyl-carrier protein <=> CoA + Malonyl-[acyl-carrier protein] (R01626, EC 2.3.1.39). Catalysed by [acyl-carrier-protein] S-malonyltransferase: DCMF_07580.
3. From the substrate of step 1: Acetyl-CoA <=> Acetyl-[acyl-carrier protein]. Reaction R01624. No gene is listed for this step.
4. Acetyl-[acyl-carrier protein] + Malonyl-[acyl-carrier protein] <=> Acetoacetyl-[acp]. Reaction R04355 (DCMF_07560), as in step 1 of reaction sequence 1.
  Alternative to steps 3-4: Acetyl-CoA + Malonyl-[acyl-carrier protein] <=> Acetoacetyl-[acp]. Acetyl-CoA + Malonyl-[acyl-carrier protein] <=> Acetoacetyl-[acp] + CoA + CO2 (R10707, EC 2.3.1.180). Catalysed by 3-oxoacyl-[acyl-carrier-protein] synthase III: DCMF_07590.

Reaction sequence 56 (genes listed for only part of it)
1. GTP <=> (8S)-3',8-Cyclo-7,8-dihydroguanosine 5'-triphosphate. GTP + S-Adenosyl-L-methionine + Reduced acceptor <=> (8S)-3',8-Cyclo-7,8-dihydroguanosine 5'-triphosphate + 5'-Deoxyadenosine + L-Methionine + Acceptor (R09394, EC 4.1.99.22). Catalysed by GTP 3',8-cyclase: DCMF_01525; GTP 3',8-cyclase / cyclic pyranopterin monophosphate synthase: DCMF_13060.
2. (8S)-3',8-Cyclo-7,8-dihydroguanosine 5'-triphosphate <=> Precursor Z. (8S)-3',8-Cyclo-7,8-dihydroguanosine 5'-triphosphate + H2O <=> Precursor Z + Diphosphate (R11372, EC 4.6.1.17). Catalysed by GTP 3',8-cyclase / cyclic pyranopterin monophosphate synthase: DCMF_13060.
3. Precursor Z <=> Molybdopterin. Reaction R09395. No gene is listed for this step.
4. Molybdopterin <=> Adenylated molybdopterin. ATP + Molybdopterin <=> Diphosphate + Adenylated molybdopterin (R09726, EC 2.7.7.75). Catalysed by molybdopterin adenylyltransferase: DCMF_22930.

The pathway described above: Metabolic pathways - Candidatus Formimonas warabiya
KEGG pathway fwa01100
